# Cardiolipin Biosynthesis CL(i-15:0/i-17:0/i-17:0/18:0) (PW478023)

Organism: Homo sapiens
Category: Metabolic

## Summary
Cardiolipin (CL) is an important component of the inner mitochondrial membrane where it constitutes about 20% of the total lipid composition. It is essential for the optimal function of numerous enzymes that are involved in mitochondrial energy metabolism (Wikipedia). Cardiolipin biosynthesis occurs mainly in the mitochondria, but there also exists an alternative synthesis route for CDP-diacylglycerol that takes place in the endoplasmic reticulum. This second route may supplement this pathway. All membrane-localized enzymes are coloured dark green in the image. First, dihydroxyacetone phosphate (or glycerone phosphate) from glycolysis is used by the cytosolic enzyme glycerol-3-phosphate dehydrogenase [NAD(+)] to synthesize sn-glycerol 3-phosphate. Second, the mitochondrial outer membrane enzyme glycerol-3-phosphate acyltransferase esterifies an acyl-group to the sn-1 position of sn-glycerol 3-phosphate to form 1-acyl-sn-glycerol 3-phosphate (lysophosphatidic acid or LPA). Third, the enzyme 1-acyl-sn-glycerol-3-phosphate acyltransferase converts LPA into phosphatidic acid (PA or 1,2-diacyl-sn-glycerol 3-phosphate) by esterifying an acyl-group to the sn-2 position of the glycerol backbone. PA is then transferred to the inner mitochondrial membrane to continue cardiolipin synthesis. Fourth, magnesium-dependent phosphatidate cytidylyltransferase catalyzes the conversion of PA into CDP-diacylglycerol. Fifth, CDP-diacylglycerol--glycerol-3-phosphate 3-phosphatidyltransferase synthesizes phosphatidylglycerophosphate (PGP). Sixth, phosphatidylglycerophosphatase and protein-tyrosine phosphatase dephosphorylates PGP to form phosphatidylglycerol (PG). Last, cardiolipin synthase catalyzes the synthesis of cardiolipin by transferring a phosphatidyl group from a second CDP-diacylglycerol to PG. It requires a divalent metal cation cofactor.

## Proteins
Glycerol-3-phosphate dehydrogenase [NAD(+)], cytoplasmic (GPD1, P21695); 1-Acyl-sn-glycerol-3-phosphate acyltransferase epsilon (AGPAT5, Q9NUQ2); Phosphatidate cytidylyltransferase 2 (CDS2, O95674); CDP-diacylglycerol--glycerol-3-phosphate 3-phosphatidyltransferase, mitochondrial (PGS1, Q32NB8); Phosphatidylglycerophosphatase and protein-tyrosine phosphatase 1 (PTPMT1, Q8WUK0); Cardiolipin synthase (CRLS1, Q9UJA2); Glycerol-3-phosphate acyltransferase

## Genes in the diagram
GPAM

## Metabolites
CDP-DG(i-15:0/i-17:0); Coenzyme A; Cytidine monophosphate; Cytidine triphosphate; Dihydroxyacetone phosphate; Glycerol 3-phosphate; Hydrogen Ion; Isoheptadecanoyl-CoA; Isopentadecanoyl-CoA; LysoPA(i-15:0/0:0); NAD; NADH; PA(i-15:0/i-17:0); PG(16:0/16:0); Phosphate; Pyrophosphate; Water

## Reactions among these elements
1. Dihydroxyacetone phosphate + NADH => Glycerol 3-phosphate + NAD; catalysed by Glycerol-3-phosphate dehydrogenase [NAD(+)], cytoplasmic (GPD1)
2. Isopentadecanoyl-CoA + Glycerol 3-phosphate => Coenzyme A + LysoPA(i-15:0/0:0); catalysed by Glycerol-3-phosphate acyltransferase

## References
PMID 16678169, PMID 21173190, PMID 22409430, PMID 16460752